One subsystem of AGORA2 Staphylococcus aureus M0212, a genome-scale metabolic model of Staphylococcus aureus M0212, version 2.01: 24 reactions and 25 genes.

1. 5-deoxyadenosine nuclosidase
   5-Deoxyadenosine + H2O -> 5-deoxyribose + Adenine  (cytosol)

2. acetylornithine transaminase, EC 2.6.1.11
   N(2)-acetyl-L-ornithine + 2-Oxoglutarate <-> 2-acetamido-5-oxopentanoate + L-glutamate  (cytosol)
   Genes: 1158515.3.132_7.peg

3. ornithine transacetylase, EC 2.3.1.35
   N(2)-acetyl-L-ornithine + L-glutamate <-> N-acetyl-L-glutamate(2-) + Ornithine  (cytosol)
   Genes: 1158515.3.1971_17.peg

4. acetylglutamate kinase, EC 2.7.2.8
   N-acetyl-L-glutamate(2-) + ATP -> N-acetyl-L-gamma-glutamyl phosphate(3-) + ADP  (cytosol)
   Genes: 1158515.3.131_19_1.peg

5. ornithine transaminase, EC 2.6.1.13
   2-Oxoglutarate + Ornithine -> L-Glutamate 5-semialdehyde + L-glutamate  (cytosol)
   Genes: UGE_RS04685

6. Adenosylmethionine Decarboxylase, EC 4.1.1.50
   S-Adenosyl-L-methionine + H+ -> S-Adenosylmethioninamine + CO2  (cytosol)

7. allophanate hydrolase, EC 3.5.1.54
   Allophanate + H2O + 3 H+ -> 2 CO2 + 2 Ammonium  (cytosol)
   Genes: (UGE_RS07250 or UGE_RS11840) and (UGE_RS11835 or UGE_RS07255)

8. amidase, EC 3.5.1.4
   4-Guanidinobutanamide + H2O -> 4-Guanidinobutanoate + Ammonium  (cytosol)
   Genes: UGE_RS13995

9. amidase, EC 3.5.1.4
   H2O + 2-Phenylacetamide -> Ammonium + phenylacetate  (cytosol)
   Genes: UGE_RS13995

10. amidase, EC 3.5.1.4
   Acetamide + H2O -> Acetate + Ammonium  (cytosol)
   Genes: UGE_RS13995

11. amidase, EC 3.5.1.4
   Acrylamide + H2O -> acrylate + Ammonium  (cytosol)
   Genes: UGE_RS13995

12. Arginine deiminase, EC 3.5.3.6
   L-arginine + H2O -> L-citrulline + Ammonium  (cytosol)
   Genes: UGE_RS16965

13. arginine decarboxylase, EC 4.1.1.19
   L-arginine + H+ -> agmatinium(2+) + CO2  (cytosol)
   Genes: UGE_RS06005

14. agmatinase, EC 3.5.3.11
   agmatinium(2+) + H2O -> Putrescine + Urea  (cytosol)

15. urease, EC 3.5.1.5
   H2O + 2 H+ + Urea -> CO2 + 2 Ammonium  (cytosol)
   Genes: (UGE_RS15260 and UGE_RS15270 and UGE_RS15265) or (UGE_RS15290 and UGE_RS15275 and UGE_RS15285 and UGE_RS15280)

16. Carbamate kinase, EC 2.7.2.2
   ATP + CO2 + Ammonium <-> ADP + Carbamoyl phosphate + 2 H+  (cytosol)
   Genes: UGE_RS09670 or UGE_RS16950

17. L-Erythro-4-Hydroxyglutamate:2-Oxoglutarate Aminotransferase, EC 2.6.1.1
   2-Oxoglutarate + erythro-4-hydroxy-L-glutamate(1-) -> 4-hydroxy-2-oxoglutarate(2-) + L-glutamate  (cytosol)
   Genes: UGE_RS13635

18. methylthioadenosine nucleosidase, EC 3.2.2.16
   5-Methylthioadenosine + H2O -> 5-Methylthio-D-ribose + Adenine  (cytosol)
   Genes: UGE_RS11785 and UGE_RS11785

19. Nitric Oxide Synthase (Intermediate Forming), EC 1.14.13.39
   L-arginine + H+ + NADPH + O2 -> H2O + NADP+ + N-(omega)-Hydroxyarginine  (cytosol)
   Genes: UGE_RS13530

20. N-(omega)-Hydroxyarginine,NADPH:oxygen oxidoreductase (nitric-oxide-forming), EC 1.14.13.165
   NADPH + 2 N-(omega)-Hydroxyarginine + 2 O2 -> 2 L-citrulline + 2 H2O + H+ + NADP+ + 2 Nitric oxide  (cytosol)
   Genes: UGE_RS13530

21. L-ProlineNADP+ 5-oxidoreductase, EC 1.5.1.2
   NADP+ + L-proline <-> 1-Pyrroline-5-carboxylate + 2 H+ + NADPH  (cytosol)
   Genes: UGE_RS11320

22. L-ProlineNAD+ 5-Oxidoreductase, EC 1.5.1.2, 1.5.99.8
   NAD+ + L-proline -> 1-Pyrroline-5-carboxylate + 2 H+ + NADH  (cytosol)
   Genes: UGE_RS11320

23. Proline Dehydrogenase, EC 1.5.-.-, 1.5.99.8
   FAD + L-proline -> 1-Pyrroline-5-carboxylate + FADH2 + H+  (cytosol)
   Genes: UGE_RS12620

24. Proline dehydrogenase (trans-4-Hydroxy-L-proline), EC 1.5.99.8
   trans-4-hydroxy-L-proline + FAD <-> L-1-Pyrroline-3-hydroxy-5-carboxylate + FADH2 + H+  (cytosol)
   Genes: UGE_RS12620

Subsystem: Arginine and proline metabolism